One subsystem of HOT1A3_RAST_annotation_nogap_model_SEED_model (wosnat/HOT1A3-model), a genome-scale metabolic model of an organism or community that the file does not name: 4 reactions and 3 genes.
The model file names no subsystems; reactions are grouped by the subsystem or pathway that their identifiers have in BiGG, VMH, KEGG or MetaCyc, so a group may be only a fragment of its pathway.

- 2-Oxo-6-aminocaproate → H2O + H+ + delta1-Piperideine-2-carboxylate in the cytosol_0. 6-Amino-2-oxohexanoate cyclation, encoded by unknown gene.
- D-Lysine ⇌ 2,5-Diaminohexanoate in the cytosol_0. D-2,6-Diaminohexanoic acid 5,6-aminomutase (EC 5.4.3.4), encoded by ACZ81_RS01840.
- H2O + NADP + Lysopine ⇌ NADPH + Pyruvate + L-Lysine + H+ in the cytosol_0. N2 D 1 carboxylethyl L lysine NADP plus oxidoreductase L lysine forming (EC 1.5.1.16), encoded by ACZ81_RS14950.
- L-Lysine ⇌ L-beta-Lysine in the cytosol_0. L-Lysine 2,3-aminomutase (EC 5.4.3.2), encoded by ACZ81_RS03030.

Subsystem: Lysine degradation